# Carbon metabolism - Nostocoides sp. HKS02
KEGG pathway teh01200
Organism: Nostocoides sp. HKS02 (Prokaryotes > Bacteria > Actinomycetota > Nostocoides)
Derived from the reference map by orthology, which does not show that the pathway is active here.
Class: Pathway map

[Pentose phosphate pathway, non-oxidative phase, fructose-6P => ribose-5P (module M00007, complete in this genome)]
(1) D-Fructose 6-phosphate + D-Glyceraldehyde 3-phosphate <=> D-Erythrose 4-phosphate + D-Xylulose 5-phosphate (R01067, EC 2.2.1.1). Catalysed by transketolase: GKE56_04085.
(2) D-Erythrose 4-phosphate + D-Fructose 6-phosphate <=> Sedoheptulose 7-phosphate + D-Glyceraldehyde 3-phosphate. Sedoheptulose 7-phosphate + D-Glyceraldehyde 3-phosphate <=> D-Erythrose 4-phosphate + D-Fructose 6-phosphate (R08575, EC 2.2.1.2). Catalysed by transaldolase: tal (GKE56_04080).
(3) Sedoheptulose 7-phosphate + D-Glyceraldehyde 3-phosphate <=> D-Ribose 5-phosphate + D-Xylulose 5-phosphate (R01641, EC 2.2.1.1). Catalysed by transketolase: GKE56_04085.
(4) D-Xylulose 5-phosphate <=> D-Ribulose 5-phosphate. D-Ribulose 5-phosphate <=> D-Xylulose 5-phosphate (R01529, EC 5.1.3.1). Catalysed by ribulose-phosphate 3-epimerase: rpe (GKE56_03540).
(5) D-Ribulose 5-phosphate <=> D-Ribose 5-phosphate. D-Ribose 5-phosphate <=> D-Ribulose 5-phosphate (R01056, EC 5.3.1.6). Catalysed by ribose 5-phosphate isomerase B: GKE56_02110.

[Entner-Doudoroff pathway, glucose-6P => glyceraldehyde-3P + pyruvate (module M00008, complete in this genome)]
(1) beta-D-Glucose 6-phosphate => D-Glucono-1,5-lactone 6-phosphate. beta-D-Glucose 6-phosphate + NADP+ <=> D-Glucono-1,5-lactone 6-phosphate + NADPH + H+ (R02736, EC 1.1.1.363, 1.1.1.49). Catalysed by glucose-6-phosphate 1-dehydrogenase: GKE56_00490, GKE56_04070, zwf (GKE56_12660).
(2) D-Glucono-1,5-lactone 6-phosphate => 6-Phospho-D-gluconate. D-Glucono-1,5-lactone 6-phosphate + H2O <=> 6-Phospho-D-gluconate (R02035, EC 3.1.1.31). Catalysed by 6-phosphogluconolactonase: pgl (GKE56_04060).
(3) 6-Phospho-D-gluconate => 2-Dehydro-3-deoxy-6-phospho-D-gluconate. 6-Phospho-D-gluconate <=> 2-Dehydro-3-deoxy-6-phospho-D-gluconate + H2O (R02036, EC 4.2.1.12). Catalysed by phosphogluconate dehydratase: GKE56_15285.
(4) 2-Dehydro-3-deoxy-6-phospho-D-gluconate <=> D-Glyceraldehyde 3-phosphate + Pyruvate (R05605, EC 4.1.2.14). Catalysed by 2-dehydro-3-deoxyphosphogluconate aldolase / (4S)-4-hydroxy-2-oxoglutarate aldolase: eda (GKE56_15290), GKE56_15715.

[Glycine cleavage system (module M00621, complete in this genome)]
(1) Glycine + Lipoylprotein <=> [Protein]-S8-aminomethyldihydrolipoyllysine + CO2 (R03425, EC 1.4.4.2). Catalysed by glycine cleavage system P protein (glycine dehydrogenase): gcvP (GKE56_04985).
(2) [Protein]-S8-aminomethyldihydrolipoyllysine + Tetrahydrofolate <=> Dihydrolipoylprotein + 5,10-Methylenetetrahydrofolate + Ammonia (R04125, EC 2.1.2.10). Catalysed by glycine cleavage system T protein (aminomethyltransferase): gcvT (GKE56_06615).
(3) Dihydrolipoylprotein => Lipoylprotein. Dihydrolipoylprotein + NAD+ <=> Lipoylprotein + NADH + H+ (R03815, EC 1.8.1.4). Catalysed by dihydrolipoyl dehydrogenase: lpdA (GKE56_02290), lpdA (GKE56_06635).
(4) From the substrate of step 2: Glycine + Tetrahydrofolate => Ammonia + 5,10-Methylenetetrahydrofolate. Glycine + Tetrahydrofolate + NAD+ <=> 5,10-Methylenetetrahydrofolate + Ammonia + CO2 + NADH + H+ (R01221, EC 1.4.1.27). Catalysed by glycine cleavage system P protein (glycine dehydrogenase): gcvP; dihydrolipoyl dehydrogenase: lpdA; glycine cleavage system T protein (aminomethyltransferase): gcvT; glycine cleavage system H protein: gcvH (GKE56_05010).

[Citrate cycle, first carbon oxidation, oxaloacetate => 2-oxoglutarate (module M00010, complete in this genome)]
(1) Oxaloacetate + Acetyl-CoA <=> Citrate. Citrate + CoA <=> Acetyl-CoA + H2O + Oxaloacetate (R00351, EC 2.3.3.1). Catalysed by citrate synthase: GKE56_15255.
(2) Citrate => Isocitrate. Citrate <=> cis-Aconitate + H2O (R01325, EC 4.2.1.3). Catalysed by aconitate hydratase A / 2-methylisocitrate dehydratase: acnA (GKE56_06100). Then: Isocitrate <=> cis-Aconitate + H2O (R01900, EC 4.2.1.3). Catalysed by aconitate hydratase A / 2-methylisocitrate dehydratase: acnA. Alternatively: Citrate <=> Isocitrate (R01324, EC 4.2.1.3). Catalysed by aconitate hydratase A / 2-methylisocitrate dehydratase: acnA.
(3) Isocitrate => 2-Oxoglutarate. Isocitrate + NADP+ <=> Oxalosuccinate + NADPH + H+ (R01899, EC 1.1.1.42). Catalysed by isocitrate dehydrogenase: GKE56_00205. Then: Oxalosuccinate <=> 2-Oxoglutarate + CO2 (R00268, EC 1.1.1.42). Catalysed by isocitrate dehydrogenase: GKE56_00205. Alternatively: Isocitrate + NADP+ <=> 2-Oxoglutarate + CO2 + NADPH + H+ (R00267, EC 1.1.1.42). Catalysed by isocitrate dehydrogenase: GKE56_00205.

[Cysteine biosynthesis, serine => cysteine (module M00021, complete in this genome)]
(1) L-Serine => O-Acetyl-L-serine. L-Serine + Acetyl-CoA <=> O-Acetyl-L-serine + CoA (R00586, EC 2.3.1.30). Catalysed by serine O-acetyltransferase: cysE (GKE56_12295).
(2) O-Acetyl-L-serine + Hydrogen sulfide => L-Cysteine. O-Acetyl-L-serine + Hydrogen sulfide <=> L-Cysteine + Acetate (R00897, EC 2.5.1.47). Catalysed by cysteine synthase: GKE56_08350, cysK (GKE56_12300).

[Reductive pentose phosphate cycle (Calvin cycle) (module M00165, partly present)]
(1) CO2 + D-Ribulose 1,5-bisphosphate => 3-Phospho-D-glycerate. Reaction R00024. No gene is listed for this step.
(2) 3-Phospho-D-glycerate <=> 3-Phospho-D-glyceroyl phosphate. ATP + 3-Phospho-D-glycerate <=> ADP + 3-Phospho-D-glyceroyl phosphate (R01512, EC 2.7.2.3). Catalysed by phosphoglycerate kinase: pgk (GKE56_04040).
(3) 3-Phospho-D-glyceroyl phosphate <=> D-Glyceraldehyde 3-phosphate. D-Glyceraldehyde 3-phosphate + Orthophosphate + NAD+ <=> 3-Phospho-D-glyceroyl phosphate + NADH + H+ (R01061, EC 1.2.1.12). Catalysed by glyceraldehyde 3-phosphate dehydrogenase (phosphorylating): gap (GKE56_04035).
(4) D-Glyceraldehyde 3-phosphate <=> Glycerone phosphate (R01015, EC 5.3.1.1). Catalysed by triosephosphate isomerase (TIM): GKE56_04045.
(5) D-Glyceraldehyde 3-phosphate + Glycerone phosphate <=> D-Fructose 1,6-bisphosphate. D-Fructose 1,6-bisphosphate <=> Glycerone phosphate + D-Glyceraldehyde 3-phosphate (R01068, EC 4.1.2.13). Catalysed by fructose-bisphosphate aldolase, class II: fbaA (GKE56_13695).
(6) D-Fructose 1,6-bisphosphate => D-Fructose 6-phosphate. D-Fructose 1,6-bisphosphate + H2O <=> D-Fructose 6-phosphate + Orthophosphate (R00762, EC 3.1.3.11). Catalysed by fructose-1,6-bisphosphatase II: glpX (GKE56_10160).
(7) D-Fructose 6-phosphate + D-Glyceraldehyde 3-phosphate <=> D-Erythrose 4-phosphate + D-Xylulose 5-phosphate. Reaction R01067 (GKE56_04085), as in step 1 of module M00007.
(8) D-Erythrose 4-phosphate + Glycerone phosphate => Sedoheptulose 1,7-bisphosphate. Sedoheptulose 1,7-bisphosphate <=> Glycerone phosphate + D-Erythrose 4-phosphate (R01829, EC 4.1.2.13). Catalysed by fructose-bisphosphate aldolase, class II: fbaA.
(9) From the product of step 7: D-Erythrose 4-phosphate + D-Fructose 6-phosphate <=> Sedoheptulose 7-phosphate + D-Glyceraldehyde 3-phosphate. Reaction R08575 (tal), as in step 2 of module M00007.
(10) From the product of step 8: Sedoheptulose 1,7-bisphosphate => Sedoheptulose 7-phosphate. Reaction R01845. No gene is listed for this step.
(11) Sedoheptulose 7-phosphate + D-Glyceraldehyde 3-phosphate <=> D-Ribose 5-phosphate + D-Xylulose 5-phosphate. Reaction R01641 (GKE56_04085), as in step 3 of module M00007.
(12) D-Ribose 5-phosphate <=> D-Ribulose 5-phosphate. Reaction R01056 (GKE56_02110), as in step 5 of module M00007.
(13) From the product of step 11: D-Xylulose 5-phosphate <=> D-Ribulose 5-phosphate. Reaction R01529 (rpe), as in step 4 of module M00007.
(14) D-Ribulose 5-phosphate => D-Ribulose 1,5-bisphosphate. Reaction R01523. No gene is listed for this step.

[Pentose phosphate pathway (Pentose phosphate cycle) (module M00004, partly present)]
(1) beta-D-Glucose 6-phosphate => D-Glucono-1,5-lactone 6-phosphate. Reaction R02736 (GKE56_00490, GKE56_04070, zwf), as in step 1 of module M00008. Alternatively: beta-D-Glucose 6-phosphate + NAD+ <=> D-Glucono-1,5-lactone 6-phosphate + NADH + H+ (R10907, EC 1.1.1.363). Catalysed by glucose-6-phosphate 1-dehydrogenase: GKE56_00490, GKE56_04070, zwf.
(2) D-Glucono-1,5-lactone 6-phosphate => 6-Phospho-D-gluconate. Reaction R02035 (pgl), as in step 2 of module M00008.
(3) 6-Phospho-D-gluconate => D-Ribulose 5-phosphate. Reaction R01528 or R10221. No gene is listed for this step.
(4) D-Ribulose 5-phosphate <=> D-Xylulose 5-phosphate. Reaction R01529 (rpe), as in step 4 of module M00007.
(5) From the product of step 3: D-Ribulose 5-phosphate <=> D-Ribose 5-phosphate. Reaction R01056 (GKE56_02110), as in step 5 of module M00007.
(6) D-Ribose 5-phosphate + D-Xylulose 5-phosphate <=> Sedoheptulose 7-phosphate + D-Glyceraldehyde 3-phosphate. Reaction R01641 (GKE56_04085), as in step 3 of module M00007.
(7) Sedoheptulose 7-phosphate + D-Glyceraldehyde 3-phosphate <=> D-Erythrose 4-phosphate + D-Fructose 6-phosphate. Reaction R08575 (tal), as in step 2 of module M00007.
(8) D-Erythrose 4-phosphate + D-Xylulose 5-phosphate <=> D-Fructose 6-phosphate + D-Glyceraldehyde 3-phosphate. Reaction R01067 (GKE56_04085), as in step 1 of module M00007.
(9) D-Fructose 6-phosphate <=> alpha-D-Glucose 6-phosphate. alpha-D-Glucose 6-phosphate <=> D-Fructose 6-phosphate (R13199, EC 5.3.1.9). Catalysed by glucose-6-phosphate isomerase: GKE56_04075.
(10) alpha-D-Glucose 6-phosphate <=> beta-D-Glucose 6-phosphate (R02739, EC 5.3.1.9). Catalysed by glucose-6-phosphate isomerase: GKE56_04075.

[Glycolysis (Embden-Meyerhof pathway), glucose => pyruvate (module M00001, partly present)]
(1) alpha-D-Glucose => alpha-D-Glucose 6-phosphate. ATP + alpha-D-Glucose <=> ADP + alpha-D-Glucose 6-phosphate (R01786, EC 2.7.1.2). Catalysed by glucokinase: GKE56_06380, GKE56_06385. Alternatively: Polyphosphate + alpha-D-Glucose <=> Polyphosphate + alpha-D-Glucose 6-phosphate (R02189, EC 2.7.1.63). Catalysed by polyphosphate glucokinase: GKE56_03030.
(2) alpha-D-Glucose 6-phosphate <=> D-Fructose 6-phosphate. Reaction R13199 (GKE56_04075), as in step 9 of module M00004.
(3) D-Fructose 6-phosphate => D-Fructose 1,6-bisphosphate. Reaction R00756 or R05805. No gene is listed for this step.
(4) D-Fructose 1,6-bisphosphate <=> Glycerone phosphate + D-Glyceraldehyde 3-phosphate. Reaction R01068 (fbaA), as in step 5 of module M00165.
(5) Glycerone phosphate <=> D-Glyceraldehyde 3-phosphate. Reaction R01015 (GKE56_04045), as in step 4 of module M00165.
(6) D-Glyceraldehyde 3-phosphate <=> 3-Phospho-D-glyceroyl phosphate. Reaction R01061 (gap), as in step 3 of module M00165.
(7) 3-Phospho-D-glyceroyl phosphate <=> 3-Phospho-D-glycerate. Reaction R01512 (pgk), as in step 2 of module M00165.
(8) 3-Phospho-D-glycerate <=> 2-Phospho-D-glycerate. 2-Phospho-D-glycerate <=> 3-Phospho-D-glycerate (R01518, EC 5.4.2.11). Catalysed by 2,3-bisphosphoglycerate-dependent phosphoglycerate mutase: GKE56_14785.
(9) 2-Phospho-D-glycerate <=> Phosphoenolpyruvate. Reaction R00658. No gene is listed for this step.
(10) Phosphoenolpyruvate => Pyruvate. ATP + Pyruvate <=> ADP + Phosphoenolpyruvate (R00200, EC 2.7.1.40). Catalysed by pyruvate kinase: pyk (GKE56_03680).

[Reductive citrate cycle (Arnon-Buchanan cycle) (module M00173, partly present)]
(1) Acetyl-CoA <=> Pyruvate. 2 Reduced ferredoxin + Acetyl-CoA + CO2 + 2 H+ <=> 2 Oxidized ferredoxin + Pyruvate + CoA (R01196, EC 1.2.7.11). Catalysed by 2-oxoglutarate/2-oxoacid ferredoxin oxidoreductase subunit alpha: GKE56_10770; 2-oxoglutarate/2-oxoacid ferredoxin oxidoreductase subunit beta: GKE56_10775.
(2) Pyruvate => Phosphoenolpyruvate. ATP + Pyruvate + H2O <=> AMP + Phosphoenolpyruvate + Orthophosphate (R00199, EC 2.7.9.2). Catalysed by pyruvate, water dikinase: ppsA (GKE56_15770).
(3) Phosphoenolpyruvate => Oxaloacetate. Reaction R00345. No gene is listed for this step.
* Alternative to steps 2-3: Pyruvate => Oxaloacetate. ATP + Pyruvate + HCO3- <=> ADP + Orthophosphate + Oxaloacetate (R00344, EC 6.4.1.1). Catalysed by pyruvate carboxylase: GKE56_01555.
(4) Oxaloacetate <=> (S)-Malate. (S)-Malate + NAD+ <=> Oxaloacetate + NADH + H+ (R00342, EC 1.1.1.37). Catalysed by malate dehydrogenase: GKE56_00190.
(5) (S)-Malate <=> Fumarate. Reaction R01082. No gene is listed for this step.
(6) Fumarate <=> Succinate. Quinone + Succinate <=> Hydroquinone + Fumarate (R02164, EC 1.3.5.1). Catalysed by succinate dehydrogenase flavoprotein subunit: GKE56_00275, GKE56_03230; succinate dehydrogenase iron-sulfur subunit: sdhB (GKE56_00270), GKE56_03235; succinate dehydrogenase cytochrome b subunit: sdhC (GKE56_00285); succinate dehydrogenase membrane anchor subunit: GKE56_00280.
(7) Succinate <=> Succinyl-CoA. ATP + Succinate + CoA <=> ADP + Orthophosphate + Succinyl-CoA (R00405, EC 6.2.1.5). Catalysed by succinyl-CoA synthetase alpha subunit: sucD (GKE56_00045); succinyl-CoA synthetase beta subunit: sucC (GKE56_00040).
(8) Succinyl-CoA <=> 2-Oxoglutarate. 2 Reduced ferredoxin + Succinyl-CoA + CO2 + 2 H+ <=> 2 Oxidized ferredoxin + 2-Oxoglutarate + CoA (R01197, EC 1.2.7.11, 1.2.7.3). Catalysed by 2-oxoglutarate/2-oxoacid ferredoxin oxidoreductase subunit alpha: GKE56_10770; 2-oxoglutarate/2-oxoacid ferredoxin oxidoreductase subunit beta: GKE56_10775.
(9) 2-Oxoglutarate <=> Isocitrate. Reaction R00267 (GKE56_00205), as in step 3 of module M00010.
(10) Isocitrate => cis-Aconitate. Reaction R01900 (acnA), as in step 2 of module M00010.
(11) cis-Aconitate => Citrate. Reaction R01325 (acnA), as in step 2 of module M00010.
(12) Citrate => (3S)-Citryl-CoA. Reaction R01322. No gene is listed for this step.
(13) (3S)-Citryl-CoA => Oxaloacetate + Acetyl-CoA. Reaction R00354. No gene is listed for this step.

[Propanoyl-CoA metabolism, propanoyl-CoA => succinyl-CoA (module M00741, partly present)]
(1) Propanoyl-CoA => (S)-Methylmalonyl-CoA. ATP + Propanoyl-CoA + HCO3- <=> ADP + Orthophosphate + (S)-Methylmalonyl-CoA (R01859, EC 6.4.1.3). Catalysed by acetyl-CoA/propionyl-CoA/long-chain acyl-CoA carboxylase, biotin carboxylase, biotin carboxyl carrier protein: GKE56_00480; propionyl-CoA/long-chain acyl-CoA carboxylase carboxyl transferase subunit: GKE56_00550; acyl-CoA carboxylase epsilon subunit: GKE56_00545.
(2) (S)-Methylmalonyl-CoA => (R)-Methylmalonyl-CoA. (R)-Methylmalonyl-CoA <=> (S)-Methylmalonyl-CoA (R02765, EC 5.1.99.1). Catalysed by methylmalonyl-CoA/ethylmalonyl-CoA epimerase: mce (GKE56_08390).
(3) (R)-Methylmalonyl-CoA <=> Succinyl-CoA (R00833, EC 5.4.99.2). Catalysed by methylmalonyl-CoA mutase, N-terminal domain: GKE56_00315.

[Serine biosynthesis, glycerate-3P => serine (module M00020, partly present)]
(1) 3-Phospho-D-glycerate => 3-Phosphonooxypyruvate. 3-Phospho-D-glycerate + NAD+ <=> 3-Phosphonooxypyruvate + NADH + H+ (R01513, EC 1.1.1.95). Catalysed by D-3-phosphoglycerate dehydrogenase / 2-oxoglutarate reductase: GKE56_08305.
(2) 3-Phosphonooxypyruvate => O-Phospho-L-serine. Reaction R04173. No gene is listed for this step.
(3) O-Phospho-L-serine => L-Serine. O-Phospho-L-serine + H2O <=> L-Serine + Orthophosphate (R00582, EC 3.1.3.3). Catalysed by phosphoserine phosphatase: serB (GKE56_04275).

[Further reactions]
* Acetyl-CoA => Malonyl-CoA. ATP + Acetyl-CoA + HCO3- <=> ADP + Orthophosphate + Malonyl-CoA (R00742, EC 6.4.1.2). Catalysed by acetyl-CoA/propionyl-CoA/long-chain acyl-CoA carboxylase, biotin carboxylase, biotin carboxyl carrier protein: GKE56_00480.
* L-Malyl-CoA <=> Acetyl-CoA + Glyoxylate (R00473, EC 4.1.3.24). Catalysed by malyl-CoA/(S)-citramalyl-CoA lyase: GKE56_09880.
* Propanoyl-CoA <=> L-erythro-3-Methylmalyl-CoA. Propanoyl-CoA + Glyoxylate <=> L-erythro-3-Methylmalyl-CoA (R00934, EC 4.1.3.24). Catalysed by malyl-CoA/(S)-citramalyl-CoA lyase: GKE56_09880.
* (3S)-Citramalyl-CoA <=> Acetyl-CoA + Pyruvate (R00237, EC 4.1.3.25). Catalysed by malyl-CoA/(S)-citramalyl-CoA lyase: GKE56_09880.
* Acetoacetyl-CoA <=> Acetyl-CoA. 2 Acetyl-CoA <=> CoA + Acetoacetyl-CoA (R00238, EC 2.3.1.9). Catalysed by acetyl-CoA C-acetyltransferase: GKE56_01315, GKE56_05260, GKE56_16175.
* (2S)-Ethylmalonyl-CoA <=> (2R)-Ethylmalonyl-CoA (R09979, EC 5.1.99.1). Catalysed by methylmalonyl-CoA/ethylmalonyl-CoA epimerase: mce.
* (2R)-Ethylmalonyl-CoA <=> (2S)-Methylsuccinyl-CoA (R09292, EC 5.4.99.63). Catalysed by ethylmalonyl-CoA mutase: GKE56_08435.
* Glycine => L-Serine. 5,10-Methylenetetrahydrofolate + Glycine + H2O <=> Tetrahydrofolate + L-Serine (R00945, EC 2.1.2.1). Catalysed by glycine hydroxymethyltransferase: GKE56_08520.
* (S)-Malate <=> Pyruvate. (S)-Malate + NAD+ <=> Pyruvate + CO2 + NADH + H+ (R00214, EC 1.1.1.38). Catalysed by malate dehydrogenase (oxaloacetate-decarboxylating): GKE56_08760.
* Acetate => Acetyl-CoA. ATP + Acetate + CoA <=> AMP + Diphosphate + Acetyl-CoA (R00235, EC 6.2.1.1). Catalysed by acetyl-CoA synthetase: acs (GKE56_11645), GKE56_11830.
* 10-Formyltetrahydrofolate => 5,10-Methenyltetrahydrofolate. 5,10-Methenyltetrahydrofolate + H2O <=> 10-Formyltetrahydrofolate + H+ (R01655, EC 3.5.4.9). Catalysed by methylenetetrahydrofolate dehydrogenase (NADP+) / methenyltetrahydrofolate cyclohydrolase: GKE56_00180.
* 5,10-Methenyltetrahydrofolate => 5,10-Methylenetetrahydrofolate. 5,10-Methylenetetrahydrofolate + NADP+ <=> 5,10-Methenyltetrahydrofolate + NADPH (R01220, EC 1.5.1.5). Catalysed by methylenetetrahydrofolate dehydrogenase (NADP+) / methenyltetrahydrofolate cyclohydrolase: GKE56_00180.
* 5,10-Methylenetetrahydrofolate => 5-Methyltetrahydrofolate. 5-Methyltetrahydrofolate + NAD+ <=> 5,10-Methylenetetrahydrofolate + NADH + H+ (R07168, EC 1.5.1.54). Catalysed by methylenetetrahydrofolate reductase (NADH): metF (GKE56_06315).
* Propanoyl-CoA => Propenoyl-CoA. Propanoyl-CoA + Oxygen <=> Propenoyl-CoA + Hydrogen peroxide (R12356, EC 1.3.3.6). Catalysed by acyl-CoA oxidase: GKE56_05270.
* 3-Oxopropanoate => Acetyl-CoA. 3-Oxopropanoate + CoA + NAD+ <=> Acetyl-CoA + CO2 + NADH + H+ (R00705, EC 1.2.1.18, 1.2.1.27). Catalysed by malonate-semialdehyde dehydrogenase (acetylating) / methylmalonate-semialdehyde dehydrogenase: mmsA (GKE56_12270).
* 3-Oxopropanoate => Acetyl-CoA. 3-Oxopropanoate + CoA + NADP+ <=> Acetyl-CoA + CO2 + NADPH + H+ (R00706, EC 1.2.1.18). Catalysed by malonate-semialdehyde dehydrogenase (acetylating) / methylmalonate-semialdehyde dehydrogenase: mmsA.
* 2-Dehydro-3-deoxy-D-gluconate => 2-Dehydro-3-deoxy-6-phospho-D-gluconate. ATP + 2-Dehydro-3-deoxy-D-gluconate <=> ADP + 2-Dehydro-3-deoxy-6-phospho-D-gluconate (R01541, EC 2.7.1.45). Catalysed by 2-dehydro-3-deoxygluconokinase: GKE56_15710.
* D-Ribose 5-phosphate <=> 5-Phospho-alpha-D-ribose 1-diphosphate. ATP + D-Ribose 5-phosphate <=> AMP + 5-Phospho-alpha-D-ribose 1-diphosphate (R01049, EC 2.7.6.1). Catalysed by ribose-phosphate pyrophosphokinase: prs (GKE56_04640), GKE56_15930.
* (Z)-But-2-ene-1,2,3-tricarboxylate <=> (2S,3R)-3-Hydroxybutane-1,2,3-tricarboxylate. (2S,3R)-3-Hydroxybutane-1,2,3-tricarboxylate <=> (Z)-But-2-ene-1,2,3-tricarboxylate + H2O (R04425, EC 4.2.1.99). Catalysed by aconitate hydratase A / 2-methylisocitrate dehydratase: acnA.
* Pyruvate => Acetyl-CoA. Pyruvate + CoA + NAD+ <=> Acetyl-CoA + CO2 + NADH + H+ (R00209, EC 1.2.1.104). Catalysed by pyruvate dehydrogenase E1 component: aceE (GKE56_02880); dihydrolipoyl dehydrogenase: lpdA.
* Butanoyl-CoA => Crotonoyl-CoA. Butanoyl-CoA + FAD <=> FADH2 + Crotonoyl-CoA (R01175, EC 1.3.3.6). Catalysed by acyl-CoA oxidase: GKE56_05270.
* Crotonoyl-CoA => Butanoyl-CoA. Butanoyl-CoA + NADP+ <=> Crotonoyl-CoA + NADPH + H+ (R09738, EC 1.3.1.86). Catalysed by crotonyl-CoA reductase: ccrA (GKE56_08395).
* (S)-3-Hydroxybutanoyl-CoA <=> Acetoacetyl-CoA. (S)-3-Hydroxybutanoyl-CoA + NADP+ <=> Acetoacetyl-CoA + NADPH + H+ (R01976, EC 1.1.1.157). Catalysed by 3-hydroxybutyryl-CoA dehydrogenase: GKE56_08410.
* 2-Oxoglutarate => Succinyl-CoA. 2-Oxoglutarate + CoA + NAD+ <=> Succinyl-CoA + CO2 + NADH + H+ (R08549, EC 1.2.1.105). Catalysed by dihydrolipoyl dehydrogenase: lpdA; multifunctional 2-oxoglutarate metabolism enzyme: GKE56_08635.
* alpha-D-Glucose 6-phosphate <=> beta-D-Fructose 6-phosphate (R02740, EC 5.3.1.9). Catalysed by glucose-6-phosphate isomerase: GKE56_04075.
* L-Serine => Ammonia + Pyruvate. L-Serine <=> Pyruvate + Ammonia (R00220, EC 4.3.1.19). Catalysed by threonine dehydratase: GKE56_00030.
* Ammonia => Carbamoyl phosphate. ATP + Ammonia + HCO3- <=> ADP + Carbamoyl phosphate + H2O (R00150, EC 2.7.2.2). Catalysed by carbamate kinase: GKE56_00085.
* Formate => CO2. Formate + NAD+ <=> H+ + CO2 + NADH (R00519, EC 1.17.1.9). Catalysed by formate dehydrogenase major subunit: GKE56_07130; formate dehydrogenase iron-sulfur subunit: GKE56_07125.
* D-Gluconic acid => 6-Phospho-D-gluconate. ATP + D-Gluconic acid <=> ADP + 6-Phospho-D-gluconate (R01737, EC 2.7.1.12). Catalysed by gluconokinase: GKE56_01505.
* Formamide => Formate + Ammonia. Formamide + H2O <=> Formate + Ammonia (R00524, EC 3.5.1.49). Catalysed by formamidase: GKE56_14340.

[Modules complete in this genome]
* Cysteine biosynthesis, serine => cysteine (M00021)
* Citrate cycle, first carbon oxidation, oxaloacetate => 2-oxoglutarate (M00010)
* PRPP biosynthesis, ribose-5P => PRPP (M00005)
* Pentose phosphate pathway, non-oxidative phase, fructose-6P => ribose-5P (M00007)
* Entner-Doudoroff pathway, glucose-6P => glyceraldehyde-3P + pyruvate (M00008)
* Glycine cleavage system (M00621)
